2-acylglycerol O-acyltransferase 3 (gene MOGAT3, UniProt Q86VF5, HMDBP07284, locus 7q22.1); also called Acyl-CoA:monoacylglycerol acyltransferase 3, Diacylglycerol O-acyltransferase candidate 7, Diacylglycerol acyltransferase 2-like protein 7, MGAT3, Monoacylglycerol O-acyltransferase 3, hDC7 (part 5 of 29)

Organism: Homo sapiens

Associated metabolites:
TG(15:0/18:2(9Z,12Z)/22:1(13Z)); TG(15:0/18:2(9Z,12Z)/24:1(15Z)); TG(15:0/18:2(9Z,12Z)/18:3(6Z,9Z,12Z)); TG(15:0/18:2(9Z,12Z)/20:2n6); TG(15:0/18:2(9Z,12Z)/20:3n6); TG(15:0/18:2(9Z,12Z)/20:4(5Z,8Z,11Z,14Z)); TG(15:0/18:2(9Z,12Z)/22:2(13Z,16Z)); TG(15:0/18:2(9Z,12Z)/22:4(7Z,10Z,13Z,16Z)); TG(15:0/18:2(9Z,12Z)/22:5(4Z,7Z,10Z,13Z,16Z)); TG(15:0/18:2(9Z,12Z)/18:3(9Z,12Z,15Z)); TG(15:0/18:2(9Z,12Z)/18:4(6Z,9Z,12Z,15Z)); TG(15:0/18:2(9Z,12Z)/20:4(8Z,11Z,14Z,17Z)); TG(15:0/18:2(9Z,12Z)/20:5(5Z,8Z,11Z,14Z,17Z)); TG(15:0/18:2(9Z,12Z)/22:5(7Z,10Z,13Z,16Z,19Z)); TG(15:0/18:2(9Z,12Z)/22:6(4Z,7Z,10Z,13Z,16Z,19Z)); TG(15:0/18:2(9Z,12Z)/O-18:0); TG(15:0/18:3(6Z,9Z,12Z)/15:0); TG(15:0/18:3(6Z,9Z,12Z)/16:0); TG(15:0/18:3(6Z,9Z,12Z)/18:0); TG(15:0/18:3(6Z,9Z,12Z)/20:0); TG(15:0/18:3(6Z,9Z,12Z)/22:0); TG(15:0/18:3(6Z,9Z,12Z)/24:0); TG(15:0/18:3(6Z,9Z,12Z)/14:1(9Z)); TG(15:0/18:3(6Z,9Z,12Z)/16:1(9Z)); TG(15:0/18:3(6Z,9Z,12Z)/18:1(11Z)); TG(15:0/18:3(6Z,9Z,12Z)/18:1(9Z)); TG(15:0/18:3(6Z,9Z,12Z)/20:1(11Z)); TG(15:0/18:3(6Z,9Z,12Z)/20:3(5Z,8Z,11Z)); TG(15:0/18:3(6Z,9Z,12Z)/22:1(13Z)); TG(15:0/18:3(6Z,9Z,12Z)/24:1(15Z)); TG(15:0/18:3(6Z,9Z,12Z)/18:2(9Z,12Z)); TG(15:0/18:3(6Z,9Z,12Z)/18:3(6Z,9Z,12Z)); TG(15:0/18:3(6Z,9Z,12Z)/20:2n6); TG(15:0/18:3(6Z,9Z,12Z)/20:3n6); TG(15:0/18:3(6Z,9Z,12Z)/20:4(5Z,8Z,11Z,14Z)); TG(15:0/18:3(6Z,9Z,12Z)/22:2(13Z,16Z)); TG(15:0/18:3(6Z,9Z,12Z)/22:4(7Z,10Z,13Z,16Z)); TG(15:0/18:3(6Z,9Z,12Z)/22:5(4Z,7Z,10Z,13Z,16Z)); TG(15:0/18:3(6Z,9Z,12Z)/18:3(9Z,12Z,15Z)); TG(15:0/18:3(6Z,9Z,12Z)/18:4(6Z,9Z,12Z,15Z)); TG(15:0/18:3(6Z,9Z,12Z)/20:4(8Z,11Z,14Z,17Z)); TG(15:0/18:3(6Z,9Z,12Z)/20:5(5Z,8Z,11Z,14Z,17Z)); TG(15:0/18:3(6Z,9Z,12Z)/22:5(7Z,10Z,13Z,16Z,19Z)); TG(15:0/18:3(6Z,9Z,12Z)/22:6(4Z,7Z,10Z,13Z,16Z,19Z)); TG(15:0/18:3(6Z,9Z,12Z)/O-18:0); TG(15:0/20:2n6/15:0); TG(15:0/20:2n6/16:0); TG(15:0/20:2n6/18:0); TG(15:0/20:2n6/20:0); TG(15:0/20:2n6/22:0); TG(15:0/20:2n6/24:0); TG(15:0/20:2n6/14:1(9Z)); TG(15:0/20:2n6/16:1(9Z)); TG(15:0/20:2n6/18:1(11Z)); TG(15:0/20:2n6/18:1(9Z)); TG(15:0/20:2n6/20:1(11Z)); TG(15:0/20:2n6/20:3(5Z,8Z,11Z)); TG(15:0/20:2n6/22:1(13Z)); TG(15:0/20:2n6/24:1(15Z)); TG(15:0/20:2n6/18:2(9Z,12Z)); TG(15:0/20:2n6/18:3(6Z,9Z,12Z)); TG(15:0/20:2n6/20:2n6); TG(15:0/20:2n6/20:3n6); TG(15:0/20:2n6/20:4(5Z,8Z,11Z,14Z)); TG(15:0/20:2n6/22:2(13Z,16Z)); TG(15:0/20:2n6/22:4(7Z,10Z,13Z,16Z)); TG(15:0/20:2n6/22:5(4Z,7Z,10Z,13Z,16Z)); TG(15:0/20:2n6/18:3(9Z,12Z,15Z)); TG(15:0/20:2n6/18:4(6Z,9Z,12Z,15Z)); TG(15:0/20:2n6/20:4(8Z,11Z,14Z,17Z)); TG(15:0/20:2n6/20:5(5Z,8Z,11Z,14Z,17Z)); TG(15:0/20:2n6/22:5(7Z,10Z,13Z,16Z,19Z)); TG(15:0/20:2n6/22:6(4Z,7Z,10Z,13Z,16Z,19Z)); TG(15:0/20:2n6/O-18:0); TG(15:0/20:3n6/15:0); TG(15:0/20:3n6/16:0); TG(15:0/20:3n6/18:0); TG(15:0/20:3n6/20:0); TG(15:0/20:3n6/22:0); TG(15:0/20:3n6/24:0); TG(15:0/20:3n6/14:1(9Z)); TG(15:0/20:3n6/16:1(9Z)); TG(15:0/20:3n6/18:1(11Z)); TG(15:0/20:3n6/18:1(9Z)); TG(15:0/20:3n6/20:1(11Z)); TG(15:0/20:3n6/20:3(5Z,8Z,11Z)); TG(15:0/20:3n6/22:1(13Z)); TG(15:0/20:3n6/24:1(15Z)); TG(15:0/20:3n6/18:2(9Z,12Z)); TG(15:0/20:3n6/18:3(6Z,9Z,12Z)); TG(15:0/20:3n6/20:2n6); TG(15:0/20:3n6/20:3n6); TG(15:0/20:3n6/20:4(5Z,8Z,11Z,14Z)); TG(15:0/20:3n6/22:2(13Z,16Z)); TG(15:0/20:3n6/22:4(7Z,10Z,13Z,16Z)); TG(15:0/20:3n6/22:5(4Z,7Z,10Z,13Z,16Z)); TG(15:0/20:3n6/18:3(9Z,12Z,15Z)); TG(15:0/20:3n6/18:4(6Z,9Z,12Z,15Z)); TG(15:0/20:3n6/20:4(8Z,11Z,14Z,17Z)); TG(15:0/20:3n6/20:5(5Z,8Z,11Z,14Z,17Z)); TG(15:0/20:3n6/22:5(7Z,10Z,13Z,16Z,19Z)); TG(15:0/20:3n6/22:6(4Z,7Z,10Z,13Z,16Z,19Z)); TG(15:0/20:3n6/O-18:0); TG(15:0/20:4(5Z,8Z,11Z,14Z)/15:0); TG(15:0/20:4(5Z,8Z,11Z,14Z)/16:0); TG(15:0/20:4(5Z,8Z,11Z,14Z)/18:0); TG(15:0/20:4(5Z,8Z,11Z,14Z)/20:0); TG(15:0/20:4(5Z,8Z,11Z,14Z)/22:0); TG(15:0/20:4(5Z,8Z,11Z,14Z)/24:0); TG(15:0/20:4(5Z,8Z,11Z,14Z)/14:1(9Z)); TG(15:0/20:4(5Z,8Z,11Z,14Z)/16:1(9Z)); TG(15:0/20:4(5Z,8Z,11Z,14Z)/18:1(11Z)); TG(15:0/20:4(5Z,8Z,11Z,14Z)/18:1(9Z)); TG(15:0/20:4(5Z,8Z,11Z,14Z)/20:1(11Z)); TG(15:0/20:4(5Z,8Z,11Z,14Z)/20:3(5Z,8Z,11Z)); TG(15:0/20:4(5Z,8Z,11Z,14Z)/22:1(13Z)); TG(15:0/20:4(5Z,8Z,11Z,14Z)/24:1(15Z)); TG(15:0/20:4(5Z,8Z,11Z,14Z)/18:2(9Z,12Z)); TG(15:0/20:4(5Z,8Z,11Z,14Z)/18:3(6Z,9Z,12Z)); TG(15:0/20:4(5Z,8Z,11Z,14Z)/20:2n6); TG(15:0/20:4(5Z,8Z,11Z,14Z)/20:3n6); TG(15:0/20:4(5Z,8Z,11Z,14Z)/20:4(5Z,8Z,11Z,14Z)); TG(15:0/20:4(5Z,8Z,11Z,14Z)/22:2(13Z,16Z)); TG(15:0/20:4(5Z,8Z,11Z,14Z)/22:4(7Z,10Z,13Z,16Z)); TG(15:0/20:4(5Z,8Z,11Z,14Z)/22:5(4Z,7Z,10Z,13Z,16Z)); TG(15:0/20:4(5Z,8Z,11Z,14Z)/18:3(9Z,12Z,15Z)); TG(15:0/20:4(5Z,8Z,11Z,14Z)/18:4(6Z,9Z,12Z,15Z)); TG(15:0/20:4(5Z,8Z,11Z,14Z)/20:4(8Z,11Z,14Z,17Z)); TG(15:0/20:4(5Z,8Z,11Z,14Z)/20:5(5Z,8Z,11Z,14Z,17Z)); TG(15:0/20:4(5Z,8Z,11Z,14Z)/22:5(7Z,10Z,13Z,16Z,19Z)); TG(15:0/20:4(5Z,8Z,11Z,14Z)/22:6(4Z,7Z,10Z,13Z,16Z,19Z)); TG(15:0/20:4(5Z,8Z,11Z,14Z)/O-18:0); TG(15:0/22:2(13Z,16Z)/15:0); TG(15:0/22:2(13Z,16Z)/16:0); TG(15:0/22:2(13Z,16Z)/18:0); TG(15:0/22:2(13Z,16Z)/20:0); TG(15:0/22:2(13Z,16Z)/22:0); TG(15:0/22:2(13Z,16Z)/24:0); TG(15:0/22:2(13Z,16Z)/14:1(9Z)); TG(15:0/22:2(13Z,16Z)/16:1(9Z)); TG(15:0/22:2(13Z,16Z)/18:1(11Z)); TG(15:0/22:2(13Z,16Z)/18:1(9Z)); TG(15:0/22:2(13Z,16Z)/20:1(11Z)); TG(15:0/22:2(13Z,16Z)/20:3(5Z,8Z,11Z)); TG(15:0/22:2(13Z,16Z)/22:1(13Z)); TG(15:0/22:2(13Z,16Z)/24:1(15Z)); TG(15:0/22:2(13Z,16Z)/18:2(9Z,12Z)); TG(15:0/22:2(13Z,16Z)/18:3(6Z,9Z,12Z)); TG(15:0/22:2(13Z,16Z)/20:2n6); TG(15:0/22:2(13Z,16Z)/20:3n6); TG(15:0/22:2(13Z,16Z)/20:4(5Z,8Z,11Z,14Z)); TG(15:0/22:2(13Z,16Z)/22:2(13Z,16Z)); TG(15:0/22:2(13Z,16Z)/22:4(7Z,10Z,13Z,16Z)); TG(15:0/22:2(13Z,16Z)/22:5(4Z,7Z,10Z,13Z,16Z)); TG(15:0/22:2(13Z,16Z)/18:3(9Z,12Z,15Z)); TG(15:0/22:2(13Z,16Z)/18:4(6Z,9Z,12Z,15Z)); TG(15:0/22:2(13Z,16Z)/20:4(8Z,11Z,14Z,17Z)); TG(15:0/22:2(13Z,16Z)/20:5(5Z,8Z,11Z,14Z,17Z)); TG(15:0/22:2(13Z,16Z)/22:5(7Z,10Z,13Z,16Z,19Z)); TG(15:0/22:2(13Z,16Z)/22:6(4Z,7Z,10Z,13Z,16Z,19Z)); TG(15:0/22:2(13Z,16Z)/O-18:0); TG(15:0/22:4(7Z,10Z,13Z,16Z)/15:0); TG(15:0/22:4(7Z,10Z,13Z,16Z)/16:0); TG(15:0/22:4(7Z,10Z,13Z,16Z)/18:0); TG(15:0/22:4(7Z,10Z,13Z,16Z)/20:0); TG(15:0/22:4(7Z,10Z,13Z,16Z)/22:0); TG(15:0/22:4(7Z,10Z,13Z,16Z)/24:0); TG(15:0/22:4(7Z,10Z,13Z,16Z)/14:1(9Z)); TG(15:0/22:4(7Z,10Z,13Z,16Z)/16:1(9Z)); TG(15:0/22:4(7Z,10Z,13Z,16Z)/18:1(11Z)); TG(15:0/22:4(7Z,10Z,13Z,16Z)/18:1(9Z)); TG(15:0/22:4(7Z,10Z,13Z,16Z)/20:1(11Z)); TG(15:0/22:4(7Z,10Z,13Z,16Z)/20:3(5Z,8Z,11Z)); TG(15:0/22:4(7Z,10Z,13Z,16Z)/22:1(13Z)); TG(15:0/22:4(7Z,10Z,13Z,16Z)/24:1(15Z)); TG(15:0/22:4(7Z,10Z,13Z,16Z)/18:2(9Z,12Z)); TG(15:0/22:4(7Z,10Z,13Z,16Z)/18:3(6Z,9Z,12Z)); TG(15:0/22:4(7Z,10Z,13Z,16Z)/20:2n6); TG(15:0/22:4(7Z,10Z,13Z,16Z)/20:3n6); TG(15:0/22:4(7Z,10Z,13Z,16Z)/20:4(5Z,8Z,11Z,14Z)); TG(15:0/22:4(7Z,10Z,13Z,16Z)/22:2(13Z,16Z)); TG(15:0/22:4(7Z,10Z,13Z,16Z)/22:4(7Z,10Z,13Z,16Z)); TG(15:0/22:4(7Z,10Z,13Z,16Z)/22:5(4Z,7Z,10Z,13Z,16Z)); TG(15:0/22:4(7Z,10Z,13Z,16Z)/18:3(9Z,12Z,15Z)); TG(15:0/22:4(7Z,10Z,13Z,16Z)/18:4(6Z,9Z,12Z,15Z)); TG(15:0/22:4(7Z,10Z,13Z,16Z)/20:4(8Z,11Z,14Z,17Z)); TG(15:0/22:4(7Z,10Z,13Z,16Z)/20:5(5Z,8Z,11Z,14Z,17Z)); TG(15:0/22:4(7Z,10Z,13Z,16Z)/22:5(7Z,10Z,13Z,16Z,19Z)); TG(15:0/22:4(7Z,10Z,13Z,16Z)/22:6(4Z,7Z,10Z,13Z,16Z,19Z)); TG(15:0/22:4(7Z,10Z,13Z,16Z)/O-18:0); TG(15:0/22:5(4Z,7Z,10Z,13Z,16Z)/15:0); TG(15:0/22:5(4Z,7Z,10Z,13Z,16Z)/16:0); TG(15:0/22:5(4Z,7Z,10Z,13Z,16Z)/18:0); TG(15:0/22:5(4Z,7Z,10Z,13Z,16Z)/20:0); TG(15:0/22:5(4Z,7Z,10Z,13Z,16Z)/22:0); TG(15:0/22:5(4Z,7Z,10Z,13Z,16Z)/24:0); TG(15:0/22:5(4Z,7Z,10Z,13Z,16Z)/14:1(9Z)); TG(15:0/22:5(4Z,7Z,10Z,13Z,16Z)/16:1(9Z)); TG(15:0/22:5(4Z,7Z,10Z,13Z,16Z)/18:1(11Z)); TG(15:0/22:5(4Z,7Z,10Z,13Z,16Z)/18:1(9Z)); TG(15:0/22:5(4Z,7Z,10Z,13Z,16Z)/20:1(11Z)); TG(15:0/22:5(4Z,7Z,10Z,13Z,16Z)/20:3(5Z,8Z,11Z)); TG(15:0/22:5(4Z,7Z,10Z,13Z,16Z)/22:1(13Z)); TG(15:0/22:5(4Z,7Z,10Z,13Z,16Z)/24:1(15Z)); TG(15:0/22:5(4Z,7Z,10Z,13Z,16Z)/18:2(9Z,12Z)); TG(15:0/22:5(4Z,7Z,10Z,13Z,16Z)/18:3(6Z,9Z,12Z)); TG(15:0/22:5(4Z,7Z,10Z,13Z,16Z)/20:2n6); TG(15:0/22:5(4Z,7Z,10Z,13Z,16Z)/20:3n6); TG(15:0/22:5(4Z,7Z,10Z,13Z,16Z)/20:4(5Z,8Z,11Z,14Z)); TG(15:0/22:5(4Z,7Z,10Z,13Z,16Z)/22:2(13Z,16Z)); TG(15:0/22:5(4Z,7Z,10Z,13Z,16Z)/22:4(7Z,10Z,13Z,16Z)); TG(15:0/22:5(4Z,7Z,10Z,13Z,16Z)/22:5(4Z,7Z,10Z,13Z,16Z)); TG(15:0/22:5(4Z,7Z,10Z,13Z,16Z)/18:3(9Z,12Z,15Z)); TG(15:0/22:5(4Z,7Z,10Z,13Z,16Z)/18:4(6Z,9Z,12Z,15Z)); TG(15:0/22:5(4Z,7Z,10Z,13Z,16Z)/20:4(8Z,11Z,14Z,17Z)); TG(15:0/22:5(4Z,7Z,10Z,13Z,16Z)/20:5(5Z,8Z,11Z,14Z,17Z)); TG(15:0/22:5(4Z,7Z,10Z,13Z,16Z)/22:5(7Z,10Z,13Z,16Z,19Z)); TG(15:0/22:5(4Z,7Z,10Z,13Z,16Z)/22:6(4Z,7Z,10Z,13Z,16Z,19Z)); TG(15:0/22:5(4Z,7Z,10Z,13Z,16Z)/O-18:0); TG(15:0/18:3(9Z,12Z,15Z)/15:0); TG(15:0/18:3(9Z,12Z,15Z)/16:0); TG(15:0/18:3(9Z,12Z,15Z)/18:0); TG(15:0/18:3(9Z,12Z,15Z)/20:0); TG(15:0/18:3(9Z,12Z,15Z)/22:0); TG(15:0/18:3(9Z,12Z,15Z)/24:0); TG(15:0/18:3(9Z,12Z,15Z)/14:1(9Z)); TG(15:0/18:3(9Z,12Z,15Z)/16:1(9Z)); TG(15:0/18:3(9Z,12Z,15Z)/18:1(11Z)); TG(15:0/18:3(9Z,12Z,15Z)/18:1(9Z)); TG(15:0/18:3(9Z,12Z,15Z)/20:1(11Z)); TG(15:0/18:3(9Z,12Z,15Z)/20:3(5Z,8Z,11Z)); TG(15:0/18:3(9Z,12Z,15Z)/22:1(13Z)); TG(15:0/18:3(9Z,12Z,15Z)/24:1(15Z)); TG(15:0/18:3(9Z,12Z,15Z)/18:2(9Z,12Z)); TG(15:0/18:3(9Z,12Z,15Z)/18:3(6Z,9Z,12Z)); TG(15:0/18:3(9Z,12Z,15Z)/20:2n6); TG(15:0/18:3(9Z,12Z,15Z)/20:3n6); TG(15:0/18:3(9Z,12Z,15Z)/20:4(5Z,8Z,11Z,14Z)); TG(15:0/18:3(9Z,12Z,15Z)/22:2(13Z,16Z)); TG(15:0/18:3(9Z,12Z,15Z)/22:4(7Z,10Z,13Z,16Z)); TG(15:0/18:3(9Z,12Z,15Z)/22:5(4Z,7Z,10Z,13Z,16Z)); TG(15:0/18:3(9Z,12Z,15Z)/18:3(9Z,12Z,15Z)); TG(15:0/18:3(9Z,12Z,15Z)/18:4(6Z,9Z,12Z,15Z)); TG(15:0/18:3(9Z,12Z,15Z)/20:4(8Z,11Z,14Z,17Z)); TG(15:0/18:3(9Z,12Z,15Z)/20:5(5Z,8Z,11Z,14Z,17Z)); TG(15:0/18:3(9Z,12Z,15Z)/22:5(7Z,10Z,13Z,16Z,19Z)); TG(15:0/18:3(9Z,12Z,15Z)/22:6(4Z,7Z,10Z,13Z,16Z,19Z)); TG(15:0/18:3(9Z,12Z,15Z)/O-18:0); TG(15:0/18:4(6Z,9Z,12Z,15Z)/15:0); TG(15:0/18:4(6Z,9Z,12Z,15Z)/16:0); TG(15:0/18:4(6Z,9Z,12Z,15Z)/18:0); TG(15:0/18:4(6Z,9Z,12Z,15Z)/20:0); TG(15:0/18:4(6Z,9Z,12Z,15Z)/22:0); TG(15:0/18:4(6Z,9Z,12Z,15Z)/24:0); TG(15:0/18:4(6Z,9Z,12Z,15Z)/14:1(9Z)); TG(15:0/18:4(6Z,9Z,12Z,15Z)/16:1(9Z)); TG(15:0/18:4(6Z,9Z,12Z,15Z)/18:1(11Z)); TG(15:0/18:4(6Z,9Z,12Z,15Z)/18:1(9Z)); TG(15:0/18:4(6Z,9Z,12Z,15Z)/20:1(11Z)); TG(15:0/18:4(6Z,9Z,12Z,15Z)/20:3(5Z,8Z,11Z)); TG(15:0/18:4(6Z,9Z,12Z,15Z)/22:1(13Z)); TG(15:0/18:4(6Z,9Z,12Z,15Z)/24:1(15Z)); TG(15:0/18:4(6Z,9Z,12Z,15Z)/18:2(9Z,12Z)); TG(15:0/18:4(6Z,9Z,12Z,15Z)/18:3(6Z,9Z,12Z)); TG(15:0/18:4(6Z,9Z,12Z,15Z)/20:2n6); TG(15:0/18:4(6Z,9Z,12Z,15Z)/20:3n6); TG(15:0/18:4(6Z,9Z,12Z,15Z)/20:4(5Z,8Z,11Z,14Z)); TG(15:0/18:4(6Z,9Z,12Z,15Z)/22:2(13Z,16Z)); TG(15:0/18:4(6Z,9Z,12Z,15Z)/22:4(7Z,10Z,13Z,16Z)); TG(15:0/18:4(6Z,9Z,12Z,15Z)/22:5(4Z,7Z,10Z,13Z,16Z)); TG(15:0/18:4(6Z,9Z,12Z,15Z)/18:3(9Z,12Z,15Z)); TG(15:0/18:4(6Z,9Z,12Z,15Z)/18:4(6Z,9Z,12Z,15Z)); TG(15:0/18:4(6Z,9Z,12Z,15Z)/20:4(8Z,11Z,14Z,17Z)); TG(15:0/18:4(6Z,9Z,12Z,15Z)/20:5(5Z,8Z,11Z,14Z,17Z)); TG(15:0/18:4(6Z,9Z,12Z,15Z)/22:5(7Z,10Z,13Z,16Z,19Z)); TG(15:0/18:4(6Z,9Z,12Z,15Z)/22:6(4Z,7Z,10Z,13Z,16Z,19Z)); TG(15:0/18:4(6Z,9Z,12Z,15Z)/O-18:0); TG(15:0/20:4(8Z,11Z,14Z,17Z)/15:0); TG(15:0/20:4(8Z,11Z,14Z,17Z)/16:0); TG(15:0/20:4(8Z,11Z,14Z,17Z)/18:0); TG(15:0/20:4(8Z,11Z,14Z,17Z)/20:0); TG(15:0/20:4(8Z,11Z,14Z,17Z)/22:0); TG(15:0/20:4(8Z,11Z,14Z,17Z)/24:0); TG(15:0/20:4(8Z,11Z,14Z,17Z)/14:1(9Z)); TG(15:0/20:4(8Z,11Z,14Z,17Z)/16:1(9Z)); TG(15:0/20:4(8Z,11Z,14Z,17Z)/18:1(11Z)); TG(15:0/20:4(8Z,11Z,14Z,17Z)/18:1(9Z)); TG(15:0/20:4(8Z,11Z,14Z,17Z)/20:1(11Z)); TG(15:0/20:4(8Z,11Z,14Z,17Z)/20:3(5Z,8Z,11Z)); TG(15:0/20:4(8Z,11Z,14Z,17Z)/22:1(13Z)); TG(15:0/20:4(8Z,11Z,14Z,17Z)/24:1(15Z)); TG(15:0/20:4(8Z,11Z,14Z,17Z)/18:2(9Z,12Z)); TG(15:0/20:4(8Z,11Z,14Z,17Z)/18:3(6Z,9Z,12Z)); TG(15:0/20:4(8Z,11Z,14Z,17Z)/20:2n6); TG(15:0/20:4(8Z,11Z,14Z,17Z)/20:3n6); TG(15:0/20:4(8Z,11Z,14Z,17Z)/20:4(5Z,8Z,11Z,14Z)); TG(15:0/20:4(8Z,11Z,14Z,17Z)/22:2(13Z,16Z)); TG(15:0/20:4(8Z,11Z,14Z,17Z)/22:4(7Z,10Z,13Z,16Z)); TG(15:0/20:4(8Z,11Z,14Z,17Z)/22:5(4Z,7Z,10Z,13Z,16Z)); TG(15:0/20:4(8Z,11Z,14Z,17Z)/18:3(9Z,12Z,15Z)); TG(15:0/20:4(8Z,11Z,14Z,17Z)/18:4(6Z,9Z,12Z,15Z)); TG(15:0/20:4(8Z,11Z,14Z,17Z)/20:4(8Z,11Z,14Z,17Z)); TG(15:0/20:4(8Z,11Z,14Z,17Z)/20:5(5Z,8Z,11Z,14Z,17Z)); TG(15:0/20:4(8Z,11Z,14Z,17Z)/22:5(7Z,10Z,13Z,16Z,19Z)); TG(15:0/20:4(8Z,11Z,14Z,17Z)/22:6(4Z,7Z,10Z,13Z,16Z,19Z)); TG(15:0/20:4(8Z,11Z,14Z,17Z)/O-18:0); TG(15:0/20:5(5Z,8Z,11Z,14Z,17Z)/15:0); TG(15:0/20:5(5Z,8Z,11Z,14Z,17Z)/16:0); TG(15:0/20:5(5Z,8Z,11Z,14Z,17Z)/18:0); TG(15:0/20:5(5Z,8Z,11Z,14Z,17Z)/20:0); TG(15:0/20:5(5Z,8Z,11Z,14Z,17Z)/22:0); TG(15:0/20:5(5Z,8Z,11Z,14Z,17Z)/24:0); TG(15:0/20:5(5Z,8Z,11Z,14Z,17Z)/14:1(9Z)); TG(15:0/20:5(5Z,8Z,11Z,14Z,17Z)/16:1(9Z)); TG(15:0/20:5(5Z,8Z,11Z,14Z,17Z)/18:1(11Z)); TG(15:0/20:5(5Z,8Z,11Z,14Z,17Z)/18:1(9Z)); TG(15:0/20:5(5Z,8Z,11Z,14Z,17Z)/20:1(11Z)); TG(15:0/20:5(5Z,8Z,11Z,14Z,17Z)/20:3(5Z,8Z,11Z)); TG(15:0/20:5(5Z,8Z,11Z,14Z,17Z)/22:1(13Z)); TG(15:0/20:5(5Z,8Z,11Z,14Z,17Z)/24:1(15Z)); TG(15:0/20:5(5Z,8Z,11Z,14Z,17Z)/18:2(9Z,12Z)); TG(15:0/20:5(5Z,8Z,11Z,14Z,17Z)/18:3(6Z,9Z,12Z)); TG(15:0/20:5(5Z,8Z,11Z,14Z,17Z)/20:2n6); TG(15:0/20:5(5Z,8Z,11Z,14Z,17Z)/20:3n6); TG(15:0/20:5(5Z,8Z,11Z,14Z,17Z)/20:4(5Z,8Z,11Z,14Z)); TG(15:0/20:5(5Z,8Z,11Z,14Z,17Z)/22:2(13Z,16Z)); TG(15:0/20:5(5Z,8Z,11Z,14Z,17Z)/22:4(7Z,10Z,13Z,16Z)); TG(15:0/20:5(5Z,8Z,11Z,14Z,17Z)/22:5(4Z,7Z,10Z,13Z,16Z)); TG(15:0/20:5(5Z,8Z,11Z,14Z,17Z)/18:3(9Z,12Z,15Z)); TG(15:0/20:5(5Z,8Z,11Z,14Z,17Z)/18:4(6Z,9Z,12Z,15Z)); TG(15:0/20:5(5Z,8Z,11Z,14Z,17Z)/20:4(8Z,11Z,14Z,17Z)); TG(15:0/20:5(5Z,8Z,11Z,14Z,17Z)/20:5(5Z,8Z,11Z,14Z,17Z)); TG(15:0/20:5(5Z,8Z,11Z,14Z,17Z)/22:5(7Z,10Z,13Z,16Z,19Z)); TG(15:0/20:5(5Z,8Z,11Z,14Z,17Z)/22:6(4Z,7Z,10Z,13Z,16Z,19Z)); TG(15:0/20:5(5Z,8Z,11Z,14Z,17Z)/O-18:0); TG(15:0/22:5(7Z,10Z,13Z,16Z,19Z)/15:0); TG(15:0/22:5(7Z,10Z,13Z,16Z,19Z)/16:0); TG(15:0/22:5(7Z,10Z,13Z,16Z,19Z)/18:0); TG(15:0/22:5(7Z,10Z,13Z,16Z,19Z)/20:0); TG(15:0/22:5(7Z,10Z,13Z,16Z,19Z)/22:0); TG(15:0/22:5(7Z,10Z,13Z,16Z,19Z)/24:0); TG(15:0/22:5(7Z,10Z,13Z,16Z,19Z)/14:1(9Z)); TG(15:0/22:5(7Z,10Z,13Z,16Z,19Z)/16:1(9Z)); TG(15:0/22:5(7Z,10Z,13Z,16Z,19Z)/18:1(11Z)); TG(15:0/22:5(7Z,10Z,13Z,16Z,19Z)/18:1(9Z)); TG(15:0/22:5(7Z,10Z,13Z,16Z,19Z)/20:1(11Z)); TG(15:0/22:5(7Z,10Z,13Z,16Z,19Z)/20:3(5Z,8Z,11Z)); TG(15:0/22:5(7Z,10Z,13Z,16Z,19Z)/22:1(13Z)); TG(15:0/22:5(7Z,10Z,13Z,16Z,19Z)/24:1(15Z)); TG(15:0/22:5(7Z,10Z,13Z,16Z,19Z)/18:2(9Z,12Z)); TG(15:0/22:5(7Z,10Z,13Z,16Z,19Z)/18:3(6Z,9Z,12Z)); TG(15:0/22:5(7Z,10Z,13Z,16Z,19Z)/20:2n6); TG(15:0/22:5(7Z,10Z,13Z,16Z,19Z)/20:3n6); TG(15:0/22:5(7Z,10Z,13Z,16Z,19Z)/20:4(5Z,8Z,11Z,14Z)); TG(15:0/22:5(7Z,10Z,13Z,16Z,19Z)/22:2(13Z,16Z)); TG(15:0/22:5(7Z,10Z,13Z,16Z,19Z)/22:4(7Z,10Z,13Z,16Z)); TG(15:0/22:5(7Z,10Z,13Z,16Z,19Z)/22:5(4Z,7Z,10Z,13Z,16Z)); TG(15:0/22:5(7Z,10Z,13Z,16Z,19Z)/18:3(9Z,12Z,15Z)); TG(15:0/22:5(7Z,10Z,13Z,16Z,19Z)/18:4(6Z,9Z,12Z,15Z)); TG(15:0/22:5(7Z,10Z,13Z,16Z,19Z)/20:4(8Z,11Z,14Z,17Z)); TG(15:0/22:5(7Z,10Z,13Z,16Z,19Z)/20:5(5Z,8Z,11Z,14Z,17Z)); TG(15:0/22:5(7Z,10Z,13Z,16Z,19Z)/22:5(7Z,10Z,13Z,16Z,19Z)); TG(15:0/22:5(7Z,10Z,13Z,16Z,19Z)/22:6(4Z,7Z,10Z,13Z,16Z,19Z)); TG(15:0/22:5(7Z,10Z,13Z,16Z,19Z)/O-18:0); TG(15:0/22:6(4Z,7Z,10Z,13Z,16Z,19Z)/15:0); TG(15:0/22:6(4Z,7Z,10Z,13Z,16Z,19Z)/16:0); TG(15:0/22:6(4Z,7Z,10Z,13Z,16Z,19Z)/18:0); TG(15:0/22:6(4Z,7Z,10Z,13Z,16Z,19Z)/20:0); TG(15:0/22:6(4Z,7Z,10Z,13Z,16Z,19Z)/22:0); TG(15:0/22:6(4Z,7Z,10Z,13Z,16Z,19Z)/24:0); TG(15:0/22:6(4Z,7Z,10Z,13Z,16Z,19Z)/14:1(9Z)); TG(15:0/22:6(4Z,7Z,10Z,13Z,16Z,19Z)/16:1(9Z)); TG(15:0/22:6(4Z,7Z,10Z,13Z,16Z,19Z)/18:1(11Z)); TG(15:0/22:6(4Z,7Z,10Z,13Z,16Z,19Z)/18:1(9Z)); TG(15:0/22:6(4Z,7Z,10Z,13Z,16Z,19Z)/20:1(11Z)); TG(15:0/22:6(4Z,7Z,10Z,13Z,16Z,19Z)/20:3(5Z,8Z,11Z)); TG(15:0/22:6(4Z,7Z,10Z,13Z,16Z,19Z)/22:1(13Z)); TG(15:0/22:6(4Z,7Z,10Z,13Z,16Z,19Z)/24:1(15Z)); TG(15:0/22:6(4Z,7Z,10Z,13Z,16Z,19Z)/18:2(9Z,12Z)); TG(15:0/22:6(4Z,7Z,10Z,13Z,16Z,19Z)/18:3(6Z,9Z,12Z)); TG(15:0/22:6(4Z,7Z,10Z,13Z,16Z,19Z)/20:2n6); TG(15:0/22:6(4Z,7Z,10Z,13Z,16Z,19Z)/20:3n6); TG(15:0/22:6(4Z,7Z,10Z,13Z,16Z,19Z)/20:4(5Z,8Z,11Z,14Z)); TG(15:0/22:6(4Z,7Z,10Z,13Z,16Z,19Z)/22:2(13Z,16Z)); TG(15:0/22:6(4Z,7Z,10Z,13Z,16Z,19Z)/22:4(7Z,10Z,13Z,16Z)); TG(15:0/22:6(4Z,7Z,10Z,13Z,16Z,19Z)/22:5(4Z,7Z,10Z,13Z,16Z)); TG(15:0/22:6(4Z,7Z,10Z,13Z,16Z,19Z)/18:3(9Z,12Z,15Z)); TG(15:0/22:6(4Z,7Z,10Z,13Z,16Z,19Z)/18:4(6Z,9Z,12Z,15Z)); TG(15:0/22:6(4Z,7Z,10Z,13Z,16Z,19Z)/20:4(8Z,11Z,14Z,17Z)); TG(15:0/22:6(4Z,7Z,10Z,13Z,16Z,19Z)/20:5(5Z,8Z,11Z,14Z,17Z)); TG(15:0/22:6(4Z,7Z,10Z,13Z,16Z,19Z)/22:5(7Z,10Z,13Z,16Z,19Z)); TG(15:0/22:6(4Z,7Z,10Z,13Z,16Z,19Z)/22:6(4Z,7Z,10Z,13Z,16Z,19Z)); TG(15:0/22:6(4Z,7Z,10Z,13Z,16Z,19Z)/O-18:0); TG(15:0/O-18:0/15:0); TG(15:0/O-18:0/16:0); TG(15:0/O-18:0/18:0); TG(15:0/O-18:0/20:0); TG(15:0/O-18:0/22:0); TG(15:0/O-18:0/24:0); TG(15:0/O-18:0/14:1(9Z)); TG(15:0/O-18:0/16:1(9Z)); TG(15:0/O-18:0/18:1(11Z)); TG(15:0/O-18:0/18:1(9Z)); TG(15:0/O-18:0/20:1(11Z)); TG(15:0/O-18:0/20:3(5Z,8Z,11Z)); TG(15:0/O-18:0/22:1(13Z)); TG(15:0/O-18:0/24:1(15Z)); TG(15:0/O-18:0/18:2(9Z,12Z)); TG(15:0/O-18:0/18:3(6Z,9Z,12Z)); TG(15:0/O-18:0/20:2n6); TG(15:0/O-18:0/20:3n6); TG(15:0/O-18:0/20:4(5Z,8Z,11Z,14Z)); TG(15:0/O-18:0/22:2(13Z,16Z)); TG(15:0/O-18:0/22:4(7Z,10Z,13Z,16Z)); TG(15:0/O-18:0/22:5(4Z,7Z,10Z,13Z,16Z)); TG(15:0/O-18:0/18:3(9Z,12Z,15Z)); TG(15:0/O-18:0/18:4(6Z,9Z,12Z,15Z)); TG(15:0/O-18:0/20:4(8Z,11Z,14Z,17Z)); TG(15:0/O-18:0/20:5(5Z,8Z,11Z,14Z,17Z)); TG(15:0/O-18:0/22:5(7Z,10Z,13Z,16Z,19Z)); TG(15:0/O-18:0/22:6(4Z,7Z,10Z,13Z,16Z,19Z)); TG(16:0/14:0/20:0); TG(16:0/14:0/22:0); TG(16:0/14:0/24:0); TG(16:0/14:0/14:1(9Z)); TG(16:0/14:0/18:1(11Z)); TG(16:0/14:0/20:1(11Z)); TG(16:0/14:0/20:3(5Z,8Z,11Z)); TG(16:0/14:0/22:1(13Z)); TG(16:0/14:0/24:1(15Z)); TG(16:0/14:0/18:3(6Z,9Z,12Z)); TG(16:0/14:0/20:2n6); TG(16:0/14:0/20:3n6); TG(16:0/14:0/20:4(5Z,8Z,11Z,14Z)); TG(16:0/14:0/22:2(13Z,16Z)); TG(16:0/14:0/22:4(7Z,10Z,13Z,16Z)); TG(16:0/14:0/22:5(4Z,7Z,10Z,13Z,16Z)); TG(16:0/14:0/18:3(9Z,12Z,15Z)); TG(16:0/14:0/18:4(6Z,9Z,12Z,15Z)); TG(16:0/14:0/20:4(8Z,11Z,14Z,17Z)); TG(16:0/14:0/20:5(5Z,8Z,11Z,14Z,17Z)); TG(16:0/14:0/22:5(7Z,10Z,13Z,16Z,19Z)); TG(16:0/14:0/22:6(4Z,7Z,10Z,13Z,16Z,19Z)); TG(16:0/14:0/O-18:0); TG(16:0/15:0/16:0); TG(16:0/15:0/18:0); TG(16:0/15:0/20:0); TG(16:0/15:0/22:0); TG(16:0/15:0/24:0); TG(16:0/15:0/14:1(9Z)); TG(16:0/15:0/16:1(9Z)); TG(16:0/15:0/18:1(11Z)); TG(16:0/15:0/18:1(9Z)); TG(16:0/15:0/20:1(11Z)); TG(16:0/15:0/20:3(5Z,8Z,11Z)); TG(16:0/15:0/22:1(13Z)); TG(16:0/15:0/24:1(15Z)); TG(16:0/15:0/18:2(9Z,12Z)); TG(16:0/15:0/18:3(6Z,9Z,12Z)); TG(16:0/15:0/20:2n6); TG(16:0/15:0/20:3n6); TG(16:0/15:0/20:4(5Z,8Z,11Z,14Z)); TG(16:0/15:0/22:2(13Z,16Z)); TG(16:0/15:0/22:4(7Z,10Z,13Z,16Z)); TG(16:0/15:0/22:5(4Z,7Z,10Z,13Z,16Z)); TG(16:0/15:0/18:3(9Z,12Z,15Z)); TG(16:0/15:0/18:4(6Z,9Z,12Z,15Z)); TG(16:0/15:0/20:4(8Z,11Z,14Z,17Z)); TG(16:0/15:0/20:5(5Z,8Z,11Z,14Z,17Z)); TG(16:0/15:0/22:5(7Z,10Z,13Z,16Z,19Z)); TG(16:0/15:0/22:6(4Z,7Z,10Z,13Z,16Z,19Z)); TG(16:0/15:0/O-18:0); TG(16:0/16:0/22:0); TG(16:0/16:0/24:0); TG(16:0/16:0/14:1(9Z)); TG(16:0/16:0/20:3(5Z,8Z,11Z)); TG(16:0/16:0/22:1(13Z)); TG(16:0/16:0/24:1(15Z)); TG(16:0/16:0/18:3(6Z,9Z,12Z)); TG(16:0/16:0/20:2n6); TG(16:0/16:0/20:3n6); TG(16:0/16:0/22:2(13Z,16Z)); TG(16:0/16:0/22:4(7Z,10Z,13Z,16Z)); TG(16:0/16:0/22:5(4Z,7Z,10Z,13Z,16Z)); TG(16:0/16:0/18:4(6Z,9Z,12Z,15Z)); TG(16:0/16:0/20:4(8Z,11Z,14Z,17Z)); TG(16:0/16:0/20:5(5Z,8Z,11Z,14Z,17Z)); TG(16:0/16:0/22:5(7Z,10Z,13Z,16Z,19Z)); TG(16:0/16:0/O-18:0); TG(16:0/18:0/16:0); TG(16:0/18:0/22:0); TG(16:0/18:0/24:0); TG(16:0/18:0/14:1(9Z)); TG(16:0/18:0/16:1(9Z)); TG(16:0/18:0/18:1(11Z)); TG(16:0/18:0/20:3(5Z,8Z,11Z)); TG(16:0/18:0/22:1(13Z)); TG(16:0/18:0/24:1(15Z)); TG(16:0/18:0/18:3(6Z,9Z,12Z)); TG(16:0/18:0/20:2n6); TG(16:0/18:0/20:3n6); TG(16:0/18:0/22:2(13Z,16Z)); TG(16:0/18:0/22:4(7Z,10Z,13Z,16Z)); TG(16:0/18:0/22:5(4Z,7Z,10Z,13Z,16Z)); TG(16:0/18:0/18:3(9Z,12Z,15Z)); TG(16:0/18:0/18:4(6Z,9Z,12Z,15Z)); TG(16:0/18:0/20:4(8Z,11Z,14Z,17Z)); TG(16:0/18:0/20:5(5Z,8Z,11Z,14Z,17Z)); TG(16:0/18:0/22:5(7Z,10Z,13Z,16Z,19Z)); TG(16:0/18:0/22:6(4Z,7Z,10Z,13Z,16Z,19Z)); TG(16:0/18:0/O-18:0); TG(16:0/20:0/16:0); TG(16:0/20:0/18:0); TG(16:0/20:0/22:0); TG(16:0/20:0/24:0); TG(16:0/20:0/14:1(9Z)); TG(16:0/20:0/16:1(9Z)); TG(16:0/20:0/18:1(11Z)); TG(16:0/20:0/18:1(9Z)); TG(16:0/20:0/20:3(5Z,8Z,11Z)); TG(16:0/20:0/22:1(13Z)); TG(16:0/20:0/24:1(15Z)); TG(16:0/20:0/18:2(9Z,12Z)); TG(16:0/20:0/18:3(6Z,9Z,12Z)); TG(16:0/20:0/20:2n6); TG(16:0/20:0/20:3n6); TG(16:0/20:0/22:2(13Z,16Z)); TG(16:0/20:0/22:4(7Z,10Z,13Z,16Z)); TG(16:0/20:0/22:5(4Z,7Z,10Z,13Z,16Z)); TG(16:0/20:0/18:3(9Z,12Z,15Z)); TG(16:0/20:0/18:4(6Z,9Z,12Z,15Z)); TG(16:0/20:0/20:4(8Z,11Z,14Z,17Z)); TG(16:0/20:0/20:5(5Z,8Z,11Z,14Z,17Z)); TG(16:0/20:0/22:5(7Z,10Z,13Z,16Z,19Z)); TG(16:0/20:0/22:6(4Z,7Z,10Z,13Z,16Z,19Z)); TG(16:0/20:0/O-18:0); TG(16:0/22:0/16:0); TG(16:0/22:0/18:0); TG(16:0/22:0/20:0); TG(16:0/22:0/22:0); TG(16:0/22:0/24:0); TG(16:0/22:0/14:1(9Z)); TG(16:0/22:0/16:1(9Z)); TG(16:0/22:0/18:1(11Z)); TG(16:0/22:0/18:1(9Z)); TG(16:0/22:0/20:1(11Z)); TG(16:0/22:0/20:3(5Z,8Z,11Z)); TG(16:0/22:0/22:1(13Z)); TG(16:0/22:0/24:1(15Z)); TG(16:0/22:0/18:2(9Z,12Z)); TG(16:0/22:0/18:3(6Z,9Z,12Z)); TG(16:0/22:0/20:2n6); TG(16:0/22:0/20:3n6); TG(16:0/22:0/20:4(5Z,8Z,11Z,14Z)); TG(16:0/22:0/22:2(13Z,16Z)); TG(16:0/22:0/22:4(7Z,10Z,13Z,16Z)); TG(16:0/22:0/22:5(4Z,7Z,10Z,13Z,16Z)); TG(16:0/22:0/18:3(9Z,12Z,15Z)); TG(16:0/22:0/18:4(6Z,9Z,12Z,15Z)); TG(16:0/22:0/20:4(8Z,11Z,14Z,17Z)); TG(16:0/22:0/20:5(5Z,8Z,11Z,14Z,17Z)); TG(16:0/22:0/22:5(7Z,10Z,13Z,16Z,19Z)); TG(16:0/22:0/22:6(4Z,7Z,10Z,13Z,16Z,19Z)); TG(16:0/22:0/O-18:0); TG(16:0/24:0/16:0); TG(16:0/24:0/18:0); TG(16:0/24:0/20:0); TG(16:0/24:0/22:0); TG(16:0/24:0/24:0); TG(16:0/24:0/14:1(9Z)); TG(16:0/24:0/16:1(9Z)); TG(16:0/24:0/18:1(11Z)); TG(16:0/24:0/18:1(9Z)); TG(16:0/24:0/20:1(11Z)); TG(16:0/24:0/20:3(5Z,8Z,11Z)); TG(16:0/24:0/22:1(13Z)); TG(16:0/24:0/24:1(15Z)); TG(16:0/24:0/18:2(9Z,12Z)); TG(16:0/24:0/18:3(6Z,9Z,12Z)); TG(16:0/24:0/20:2n6); TG(16:0/24:0/20:3n6); TG(16:0/24:0/20:4(5Z,8Z,11Z,14Z)); TG(16:0/24:0/22:2(13Z,16Z)); TG(16:0/24:0/22:4(7Z,10Z,13Z,16Z)); TG(16:0/24:0/22:5(4Z,7Z,10Z,13Z,16Z)); TG(16:0/24:0/18:3(9Z,12Z,15Z)); TG(16:0/24:0/18:4(6Z,9Z,12Z,15Z)); TG(16:0/24:0/20:4(8Z,11Z,14Z,17Z)); TG(16:0/24:0/20:5(5Z,8Z,11Z,14Z,17Z)); TG(16:0/24:0/22:5(7Z,10Z,13Z,16Z,19Z)); TG(16:0/24:0/22:6(4Z,7Z,10Z,13Z,16Z,19Z)); TG(16:0/24:0/O-18:0); TG(16:0/14:1(9Z)/16:0); TG(16:0/14:1(9Z)/18:0); TG(16:0/14:1(9Z)/20:0); TG(16:0/14:1(9Z)/22:0); TG(16:0/14:1(9Z)/24:0); TG(16:0/14:1(9Z)/14:1(9Z)); TG(16:0/14:1(9Z)/16:1(9Z)); TG(16:0/14:1(9Z)/18:1(11Z)); TG(16:0/14:1(9Z)/18:1(9Z)); TG(16:0/14:1(9Z)/20:1(11Z)); TG(16:0/14:1(9Z)/20:3(5Z,8Z,11Z)); TG(16:0/14:1(9Z)/22:1(13Z)); TG(16:0/14:1(9Z)/24:1(15Z)); TG(16:0/14:1(9Z)/18:2(9Z,12Z)); TG(16:0/14:1(9Z)/18:3(6Z,9Z,12Z)); TG(16:0/14:1(9Z)/20:2n6); TG(16:0/14:1(9Z)/20:3n6); TG(16:0/14:1(9Z)/20:4(5Z,8Z,11Z,14Z)); TG(16:0/14:1(9Z)/22:2(13Z,16Z)); TG(16:0/14:1(9Z)/22:4(7Z,10Z,13Z,16Z)); TG(16:0/14:1(9Z)/22:5(4Z,7Z,10Z,13Z,16Z)); TG(16:0/14:1(9Z)/18:3(9Z,12Z,15Z)); TG(16:0/14:1(9Z)/18:4(6Z,9Z,12Z,15Z)); TG(16:0/14:1(9Z)/20:4(8Z,11Z,14Z,17Z)); TG(16:0/14:1(9Z)/20:5(5Z,8Z,11Z,14Z,17Z)); TG(16:0/14:1(9Z)/22:5(7Z,10Z,13Z,16Z,19Z)); TG(16:0/14:1(9Z)/22:6(4Z,7Z,10Z,13Z,16Z,19Z)); TG(16:0/14:1(9Z)/O-18:0); TG(16:0/16:1(9Z)/16:0); TG(16:0/16:1(9Z)/22:0); TG(16:0/16:1(9Z)/24:0); TG(16:0/16:1(9Z)/14:1(9Z)); TG(16:0/16:1(9Z)/18:1(11Z)); TG(16:0/16:1(9Z)/20:3(5Z,8Z,11Z)); TG(16:0/16:1(9Z)/22:1(13Z)); TG(16:0/16:1(9Z)/24:1(15Z)); TG(16:0/16:1(9Z)/18:3(6Z,9Z,12Z)); TG(16:0/16:1(9Z)/20:2n6); TG(16:0/16:1(9Z)/20:3n6); TG(16:0/16:1(9Z)/22:2(13Z,16Z)); TG(16:0/16:1(9Z)/22:4(7Z,10Z,13Z,16Z)); TG(16:0/16:1(9Z)/22:5(4Z,7Z,10Z,13Z,16Z)); TG(16:0/16:1(9Z)/18:3(9Z,12Z,15Z)); TG(16:0/16:1(9Z)/18:4(6Z,9Z,12Z,15Z)); TG(16:0/16:1(9Z)/20:4(8Z,11Z,14Z,17Z)); TG(16:0/16:1(9Z)/20:5(5Z,8Z,11Z,14Z,17Z)); TG(16:0/16:1(9Z)/22:5(7Z,10Z,13Z,16Z,19Z)); TG(16:0/16:1(9Z)/22:6(4Z,7Z,10Z,13Z,16Z,19Z))